Pathway: Biosynthesis of nucleotide sugars - Rhizobium rosettiformans
KEGG pathway rros01250
Organism: Rhizobium rosettiformans (Prokaryotes > Bacteria > Alphaproteobacteria > Rhizobium)
Genes are placed on KEGG's reference pathway by orthology. The organism may not use every step.
Only part of this genome's gene assignments is listed here.
Class: Pathway map

## UDP-MurNAc biosynthesis, Fru-6P => UDP-MurNAc (module M00995, complete in this genome)
1) D-Fructose 6-phosphate => D-Glucosamine 6-phosphate. L-Glutamine + D-Fructose 6-phosphate <=> L-Glutamate + D-Glucosamine 6-phosphate (R00768, EC 2.6.1.16). Catalysed by glutamine---fructose-6-phosphate transaminase (isomerizing): D4A92_02395, glmS (D4A92_17515), glmS (D4A92_23305).
2) D-Glucosamine 6-phosphate => alpha-D-Glucosamine 1-phosphate. alpha-D-Glucosamine 1-phosphate <=> D-Glucosamine 6-phosphate (R02060, EC 5.4.2.10). Catalysed by phosphoglucosamine mutase: D4A92_00710.
3) alpha-D-Glucosamine 1-phosphate => N-Acetyl-alpha-D-glucosamine 1-phosphate. Acetyl-CoA + alpha-D-Glucosamine 1-phosphate <=> CoA + N-Acetyl-alpha-D-glucosamine 1-phosphate (R05332, EC 2.3.1.157). Catalysed by bifunctional UDP-N-acetylglucosamine pyrophosphorylase / glucosamine-1-phosphate N-acetyltransferase: glmU (D4A92_17520).
4) N-Acetyl-alpha-D-glucosamine 1-phosphate => UDP-N-acetyl-alpha-D-glucosamine. UTP + N-Acetyl-alpha-D-glucosamine 1-phosphate <=> Diphosphate + UDP-N-acetyl-alpha-D-glucosamine (R00416, EC 2.7.7.23). Catalysed by bifunctional UDP-N-acetylglucosamine pyrophosphorylase / glucosamine-1-phosphate N-acetyltransferase: glmU.
5) UDP-N-acetyl-alpha-D-glucosamine => UDP-N-acetyl-3-(1-carboxyvinyl)-D-glucosamine. Phosphoenolpyruvate + UDP-N-acetyl-alpha-D-glucosamine <=> UDP-N-acetyl-3-(1-carboxyvinyl)-D-glucosamine + Orthophosphate (R00660, EC 2.5.1.7). Catalysed by UDP-N-acetylglucosamine 1-carboxyvinyltransferase: murA (D4A92_09325).
6) UDP-N-acetyl-3-(1-carboxyvinyl)-D-glucosamine => UDP-N-acetylmuramate. UDP-N-acetylmuramate + NAD+ <=> UDP-N-acetyl-3-(1-carboxyvinyl)-D-glucosamine + NADH + H+ (R03191, EC 1.3.1.98). Catalysed by UDP-N-acetylmuramate dehydrogenase: D4A92_19265. Alternatively: UDP-N-acetylmuramate + NADP+ <=> UDP-N-acetyl-3-(1-carboxyvinyl)-D-glucosamine + NADPH + H+ (R03192, EC 1.3.1.98). Catalysed by UDP-N-acetylmuramate dehydrogenase: D4A92_19265.

## UDP-Glc biosynthesis, Glc => UDP-Glc (module M00549, complete in this genome)
1) alpha-D-Glucose => alpha-D-Glucose 6-phosphate. ATP + alpha-D-Glucose <=> ADP + alpha-D-Glucose 6-phosphate (R01786, EC 2.7.1.2). Catalysed by glucokinase: D4A92_07340.
2) alpha-D-Glucose 6-phosphate => D-Glucose 1-phosphate. D-Glucose 1-phosphate <=> alpha-D-Glucose 6-phosphate (R00959, EC 5.4.2.2). Catalysed by phosphoglucomutase: D4A92_01180.
3) D-Glucose 1-phosphate => UDP-glucose. UTP + D-Glucose 1-phosphate <=> Diphosphate + UDP-glucose (R00289, EC 2.7.7.9). Catalysed by UTP--glucose-1-phosphate uridylyltransferase: galU (D4A92_01030), galU (D4A92_22820).

## GDP-Man biosynthesis, Fru-6P => GDP-Man (module M01000, complete in this genome)
1) D-Fructose 6-phosphate <=> D-Mannose 6-phosphate. D-Mannose 6-phosphate <=> D-Fructose 6-phosphate (R00772, EC 5.3.1.8). Catalysed by mannose-1-phosphate guanylyltransferase / mannose-6-phosphate isomerase: D4A92_22665.
2) D-Mannose 6-phosphate <=> D-Mannose 1-phosphate (R01818, EC 5.4.2.8). Catalysed by phosphomannomutase: D4A92_07010.
3) D-Mannose 1-phosphate => GDP-mannose. GTP + D-Mannose 1-phosphate <=> Diphosphate + GDP-mannose (R00885, EC 2.7.7.13). Catalysed by mannose-1-phosphate guanylyltransferase: D4A92_01135; mannose-1-phosphate guanylyltransferase / mannose-6-phosphate isomerase: D4A92_22665.

## UDP-Galf biosynthesis, UDP-Glc => UDP-Galf (module M01004, complete in this genome)
1) UDP-glucose <=> UDP-alpha-D-galactose (R00291, EC 5.1.3.2). Catalysed by UDP-glucose 4-epimerase: galE (D4A92_09220), galE (D4A92_21250), galE (D4A92_23355).
2) UDP-alpha-D-galactose <=> UDP-alpha-D-galactofuranose (R00505, EC 5.4.99.9). Catalysed by UDP-galactopyranose mutase: glf (D4A92_21245).

## UDP-MurNAc biosynthesis, anhMurNAc => UDP-MurNAc (module M00996, partly present)
1) 1,6-Anhydro-N-acetyl-beta-muramate => N-Acetylmuramic acid 6-phosphate. ATP + 1,6-Anhydro-N-acetyl-beta-muramate + H2O <=> ADP + N-Acetylmuramic acid 6-phosphate (R12755, EC 2.7.1.170). Catalysed by anhydro-N-acetylmuramic acid kinase: D4A92_16335.
2) N-Acetylmuramic acid 6-phosphate => N-Acetylmuramate. Reaction R11785.
3) N-Acetylmuramate => N-Acetylmuramic acid alpha-1-phosphate. N-Acetylmuramate + ATP <=> N-Acetylmuramic acid alpha-1-phosphate + ADP (R11024, EC 2.7.1.221). Catalysed by N-acetylmuramate 1-kinase: tsaE (D4A92_06125).
4) N-Acetylmuramic acid alpha-1-phosphate => UDP-N-acetylmuramate. N-Acetylmuramic acid alpha-1-phosphate + UTP <=> UDP-N-acetylmuramate + Diphosphate (R11025, EC 2.7.7.99). Catalysed by N-acetyl-alpha-D-muramate 1-phosphate uridylyltransferase: D4A92_06120.

## UDP-QuiNAc biosynthesis, UDP-GlcNAc => UDP-QuiNAc (module M01009, partly present)
1) UDP-N-acetyl-alpha-D-glucosamine => UDP-2-acetamido-4-dehydro-2,6-dideoxyglucose. Reaction R10266.
2) UDP-2-acetamido-4-dehydro-2,6-dideoxyglucose => UDP-2-acetamido-2,6-dideoxy-alpha-D-glucose. UDP-2-acetamido-4-dehydro-2,6-dideoxyglucose + NADPH + H+ <=> UDP-2-acetamido-2,6-dideoxy-alpha-D-glucose + NADP+ (R12556, EC 1.1.1.426). Catalysed by UDP-N-acetyl-alpha-D-quinovosamine dehydrogenase: D4A92_23320. Alternatively: UDP-2-acetamido-4-dehydro-2,6-dideoxyglucose + NADH + H+ <=> UDP-2-acetamido-2,6-dideoxy-alpha-D-glucose + NAD+ (R12760, EC 1.1.1.426). Catalysed by UDP-N-acetyl-alpha-D-quinovosamine dehydrogenase: D4A92_23320.

## Further reactions
  dTDP-glucose => dTDP-4-oxo-6-deoxy-D-glucose. dTDP-glucose <=> dTDP-4-oxo-6-deoxy-D-glucose + H2O (R06513, EC 4.2.1.46). Catalysed by dTDP-glucose 4,6-dehydratase: D4A92_03435.
  D-Arabinose 5-phosphate => 3-Deoxy-D-manno-octulosonate 8-phosphate. 3-Deoxy-D-manno-octulosonate 8-phosphate + Orthophosphate <=> Phosphoenolpyruvate + D-Arabinose 5-phosphate + H2O (R03254, EC 2.5.1.55). Catalysed by 2-dehydro-3-deoxyphosphooctonate aldolase (KDO 8-P synthase): D4A92_17135.
  UDP-glucose => UDP-glucuronate. UDP-glucose + H2O + 2 NAD+ <=> UDP-glucuronate + 2 NADH + 2 H+ (R00286, EC 1.1.1.22). Catalysed by UDPglucose 6-dehydrogenase: D4A92_15080, D4A92_22690.
  N-Acetyl-D-glucosamine => N-Acetyl-D-glucosamine 6-phosphate. ATP + N-Acetyl-D-glucosamine <=> ADP + N-Acetyl-D-glucosamine 6-phosphate (R01201, EC 2.7.1.59). Catalysed by N-acetylglucosamine kinase: D4A92_02405.
  D-Glucose 1-phosphate => ADP-glucose. ATP + D-Glucose 1-phosphate <=> Diphosphate + ADP-glucose (R00948, EC 2.7.7.27). Catalysed by glucose-1-phosphate adenylyltransferase: glgC (D4A92_01170).
  GDP-mannose => GDP-D-mannuronate. GDP-mannose + H2O + 2 NAD+ <=> GDP-D-mannuronate + 2 NADH + 2 H+ (R00880, EC 1.1.1.132). Catalysed by GDP-mannose 6-dehydrogenase: D4A92_02485, D4A92_22670.
  alpha-D-Glucose 6-phosphate <=> D-Fructose 6-phosphate (R13199, EC 5.3.1.9). Catalysed by glucose-6-phosphate isomerase: D4A92_08950.
  UDP-L-arabinose <=> UDP-L-arabinofuranose (R09009, EC 5.4.99.9). Catalysed by UDP-galactopyranose mutase: glf.
  N-Acetyl-D-glucosamine => N-Acetyl-alpha-D-glucosamine 1-phosphate. N-Acetyl-D-glucosamine + ATP <=> N-Acetyl-alpha-D-glucosamine 1-phosphate + ADP (R08968, EC 2.7.1.162, 2.7.1.-). Catalysed by N-acetylmuramate 1-kinase: tsaE.
  D-Fructose => D-Fructose 6-phosphate. ATP + D-Fructose <=> ADP + D-Fructose 6-phosphate (R00760, EC 2.7.1.4). Catalysed by fructokinase: D4A92_08935.

## Modules complete in this genome
  UDP-Glc biosynthesis, Glc => UDP-Glc (M00549)
  UDP-GlcNAc biosynthesis, prokaryotes, Fru-6P => UDP-GlcNAc (M00909)
  UDP-MurNAc biosynthesis, Fru-6P => UDP-MurNAc (M00995)
  UDP-Galf biosynthesis, UDP-Glc => UDP-Galf (M01004)
  GDP-Man biosynthesis, Fru-6P => GDP-Man (M01000)
